Xenobiotics metabolism in Enterococcus faecalis TX0309B
Subsystem of AGORA2 Enterococcus faecalis TX0309B, a genome-scale metabolic model of Enterococcus faecalis TX0309B, version 2.01. It holds 37 reactions and 32 genes.

1. 5-Amino-4-imidazole carboxylate synthase (AIZLCS)
   5-Aminoimidazole + CO2 <=> 4-Amino-5-imidazolecarboxylic acid + H+  (cytosol)
   Genes: WP_002355939.1

2. alcophosphamide:NAD+ oxidoreductase (APOR)
   Aldophosphamide + H+ + NADH <=> Alcophosphamide + NAD+  (cytosol)
   Genes: HMPREF9507_RS05190 or WP_002382342.1 or WP_002387385.1 or HMPREF9507_RS14770 or HMPREF9507_RS06085

3. 2-carboxybenzaldehyde dehydrogenase (CBZALDDH)
   H2O + NAD+ + o-Formylbenzoic acid <=> 2 H+ + NADH + Phthalate  (cytosol)
   Genes: HMPREF9507_RS08295 or WP_002381968.1

4. 2-chloro-2,5-dihydro-5-oxofuran-2-acetate lyase (CDHOFAL)
   H+ + 2,3,5-Trichloro-cis,cis-muconate <=> Hydrochloric Acid + 2,5-Dichloro-carboxymethylenebut-2-en-4-olide  (cytosol)
   Genes: WP_002399991.1

5. 3-Chloro-cis,cis-muconate cycloisomerisation (CLMCI)
   3-Chloro-cis,cis-muconate + H+ <=> Hydrochloric Acid + 4-Carboxymethylenebut-2-en-4-olide  (cytosol)
   Genes: WP_002399991.1

6. 2,5-Dichloro-cis,cis-muconate synthase (DCMS)
   Hydrochloric Acid + trans-2-Chlorodienelactone <=> 2,5-Dichloro-cis,cis-muconate + H+  (cytosol)
   Genes: WP_002399991.1

7. Dichloromethane chloride-lyase (chloride-hydrolysing) (DCMTHCL)
   Dichloromethane + H2O <=> 2 Hydrochloric Acid + formaldehyde  (cytosol)
   Genes: HMPREF9507_RS15950

8. formaldehyde:NAD+ oxidoreductase (mycothiol-formylating) (FALDOR)
   formaldehyde + Mycothiol + NAD+ <=> H+ + NADH + S-Formylmycothiol  (cytosol)
   Genes: HMPREF9507_RS08295 or WP_002381968.1

9. 3-Carboxy-2-hydroxymuconate semialdehyde decarboxylase (CHMSADC)
   2-Hydroxymuconate semialdehyde + CO2 <=> 3-Carboxy-2-hydroxymuconate semialdehyde + H+  (cytosol)
   Genes: WP_002355939.1

10. Cyanohydrin benzaldehyde-lyase (CHNZALDL)
   Cyanohydrin <=> hydrogen cyanide + Ketone  (cytosol)
   Genes: WP_002354907.1

11. cyclic-imide amidohydrolase (decyclicizing) (CIAH)
   H2O + 2,5-Pyrroledione <=> H+ + Maleamate  (cytosol)
   Genes: WP_002387141.1 or HMPREF9507_RS12200

12. Bis(4-chlorophenyl)methane carboxylase (CLPMC)
   Bis(4-chlorophenyl)methane + CO2 <=> Bis(4-chlorophenyl)acetate + H+  (cytosol)
   Genes: WP_002355939.1

13. cis-3-Chloro-2-propene-1-ol:NAD+ oxidoreductase (CLPOR)
   cis-3-Chloro-2-propene-1-ol + NAD+ <=> cis-3-Chloroallyl aldehyde + H+ + NADH  (cytosol)
   Genes: HMPREF9507_RS05190 or HMPREF9507_RS14770 or WP_002387385.1 or WP_002382342.1 or HMPREF9507_RS06085

14. Cyromazine hydrolase (CMZNH)
   Cyclopropylmelamine + H2O + H+ <=> N-Cyclopropylammeline + Ammonium  (cytosol)
   Genes: HMPREF9507_RS13485

15. N-Cyclopropylammeline Hydrolase (CPAMLNH)
   N-Cyclopropylammeline + H2O + H+ <=> N-Cyclopropylammelide + Ammonium  (cytosol)
   Genes: HMPREF9507_RS13485

16. N-Cyclopropylammelide Hydrolase (CPALDH)
   N-Cyclopropylammelide + H2O + H+ <=> Cyanuric acid + Cyclopropylamine  (cytosol)
   Genes: HMPREF9507_RS13485

17. Cephalosporin-C acetylhdrolase (CSPRNAH)
   Cephalosporin C + H2O <=> Acetate + Deacetylcephalosporin C + H+  (cytosol)
   Genes: WP_002399661.1

18. 5-deoxy-5-fluorocytidine aminohydrolase (DOFCAH)
   5-Deoxy-5-fluorocytidine + H2O + H+ <=> 5-Deoxy-5-fluorouridine + Ammonium  (cytosol)
   Genes: HMPREF9507_RS14390

19. N-Formimino-L-aspartate hydroxylase (FASPH)
   N-Formimino-L-aspartate <=> H2O + Imidazolone acetate  (cytosol)
   Genes: HMPREF9507_RS14120 or WP_002400122.1 or HMPREF9507_RS10470

20. N-Formimino-L-aspartate iminohydrolase (FASPIH)
   H2O + N-Formimino-L-aspartate <=> N-Formyl-L-aspartate + Ammonium  (cytosol)
   Genes: HMPREF9507_RS10530

21. 5-fluoromuconolactone lyase (decyclizing) (FMLL)
   2-Fluoro-cis,cis-muconate + H+ <=> 5-Fluoromuconolactone  (cytosol)
   Genes: WP_002399991.1

22. 5-fluorouridine monophosphate:diphosphate phospho-alpha-D-ribosyl-transferase (FUMNPRT)
   5-Fluorouracil + H+ + 5-Phospho-alpha-D-ribose 1-diphosphate <=> 5-Fluorouridine monophosphate + Diphosphate  (cytosol)
   Genes: WP_002382407.1 or HMPREF9507_RS05390 or WP_002369291.1

23. 2-Hydroxy-cyclohexan-1-one amidohydrolase (HCHAH)
   epsilon-Caprolactam + H2O <=> 6-Aminohexanoate  (cytosol)
   Genes: HMPREF9507_RS10470 or HMPREF9507_RS14120 or WP_002400122.1

24. 2-Hydroxyisophthalate Decarboxylase (HIPDC)
   H+ + 2-Hydroxy-1,3-benzenedicarboxylic acid <=> CO2 + Salicylic acid, o-Hydroxybenzoic acid  (cytosol)
   Genes: WP_002355939.1

25. Trichloroethanol:NAD+ Oxidoreductase (HMR_7038), EC 1.1.1.1
   Chloral Hydrate + H+ + NADH => Trichloroethanol + H2O + NAD+  (cytosol)
   Genes: HMPREF9507_RS06085 or WP_002387385.1 or WP_002382342.1 or HMPREF9507_RS14770 or HMPREF9507_RS05190

26. 4-Hydroxymethylsalicylaldehyde: NAD+ Oxidoreductase (HMSALDOR)
   2-Hydroxy-4-hydroxymethyl-benzaldehyde + H2O + NAD+ <=> 4-Hydroxymethylsalicylate + 2 H+ + NADH  (cytosol)
   Genes: WP_002381968.1 or HMPREF9507_RS08295

27. 1-Hydroxy-2-naphthaldehyde: NAD+ Oxidoreductase (HNALDOR)
   1-Hydroxy-2-naphthaldehyde + H2O + NAD+ <=> 1-Hydroxy-2-naphthoate + 2 H+ + NADH  (cytosol)
   Genes: HMPREF9507_RS08295 or WP_002381968.1

28. 4-hydroxy-5-phenyltetrahydro-1,3-oxazin-2-one:NAD+ oxidoreductase (HPTHOOR)
   4-Hydroxy-5-phenyltetrahydro-1,3-oxazin-2-one + NAD+ <=> 5-Phenyl-1,3-oxazinane-2,4-dione + H+ + NADH  (cytosol)
   Genes: HMPREF9507_RS05190 or HMPREF9507_RS06085 or WP_002387385.1 or WP_002382342.1 or HMPREF9507_RS14770

29. ATP:5-methyldeoxycytidine-5-phosphate phosphotransferase (MDOCPPT)
   ATP + Deoxy-5-methylcytidylate <=> 5-Methyldeoxycytidine diphosphate + ADP  (cytosol)
   Genes: WP_002356761.1

30. 3-Methylsalicylaldehyde: NAD+ Oxidoreductase (MSALDOR)
   H2O + 2-Hydroxy-3-methylbenzaldehyde + NAD+ <=> 3-Methylsalicylate + 2 H+ + NADH  (cytosol)
   Genes: HMPREF9507_RS08295 or WP_002381968.1

31. 1-Naphthaldehyde: NAD+ Oxidoreductase (NPTHALDOR)
   1-Naphthaldehyde + H2O + NAD+ <=> alpha-Naphthoic acid + 2 H+ + NADH  (cytosol)
   Genes: HMPREF9507_RS08295 or WP_002381968.1

32. 2-Naphthaldehyde: NAD+ Oxidoreductase (NPTHLTOR)
   2-Naphthaldehyde + H2O + NAD+ <=> beta-Naphthoic acid + 2 H+ + NADH  (cytosol)
   Genes: WP_002381968.1 or HMPREF9507_RS08295

33. 2-phenyl-1,3-propanediol monocarbamate:NAD+ oxidoreductase (PPDMCOR)
   2-Phenyl-1,3-propanediol monocarbamate + NAD+ <=> 3-Carbamoyl-2-phenylpropionaldehyde + H+ + NADH  (cytosol)
   Genes: HMPREF9507_RS05190 or WP_002382342.1 or WP_002387385.1 or HMPREF9507_RS14770 or HMPREF9507_RS06085

34. ATP:streptomycin 6-phosphotransferase (SMCNPT)
   ATP + Streptomycin <=> ADP + Streptomycin 6-phosphate  (cytosol)
   Genes: WP_002355594.1 or HMPREF9507_RS09110

35. trans-3-Chloro-2-propene-1-ol:NAD+ oxidoreductase (TCLPOR)
   NAD+ + trans-3-Chloro-2-propene-1-ol <=> H+ + NADH + trans-3-Chloroallyl aldehyde  (cytosol)
   Genes: HMPREF9507_RS05190 or WP_002387385.1 or WP_002382342.1 or HMPREF9507_RS14770 or HMPREF9507_RS06085

36. 6-thioinosine 5-monophosphate:NAD+ oxidoreductase (TIMNPOR)
   6-Thioinosine 5-monophosphate + H2O + NAD+ <=> 6-Thioxanthine 5-monophosphate + H+ + NADH  (cytosol)
   Genes: WP_002355966.1

37. ATP:viomycin O-phosphotransferase (VMCNPT)
   ATP + Viomycin <=> ADP + H+ + O-Phosphoviomycin  (cytosol)
   Genes: WP_002387466.1 or WP_002355572.1 or WP_002379732.1 or HMPREF9507_RS13660 or WP_002362274.1